One subsystem of AGORA2 Enterococcus faecium EnGen0305, a genome-scale metabolic model of Enterococcus faecium EnGen0305, version 2.01: 4 reactions and 11 genes.

reaction | equation | compartment | EC | gene rule | PMID
Cystathionine Gamma-Lyase | H2O + selenomethionine ⇌ 2-Oxobutanoate + Methaneselenol + Ammonium | cytosol | 4.4.1.1 | 1158641.3.1767.peg | -
Se-Adenosylselenohomocysteine Hydrolase | H2O + Se-Adenosylselenohomocysteine → Adenosine + Selenohomocysteine | cytosol | 3.3.1.1 | WP_002298485.1 or WP_002298881.1 or WP_002300333.1 or UK3_RS11460 or UK3_RS05520 or E6A31_RS06975 [WP_002296667.1] | -
Selanocystathionine Beta-Synthase | Selenohomocysteine + L-serine → H2O + Selenocystathionine | cytosol | 4.2.1.22 | UK3_RS11665 | -
selenocysteine synthase | Selenophosphate + L-Seryl-tRNA(Sec) → H+ + phosphate + L-Selenocysteinyl-tRNA(Sec) | cytosol | 2.9.1.1 | UK3_RS07695 or WP_002323112.1 or UK3_RS10005 | -

Genes: 1158641.3.1767.peg, WP_002298485.1, WP_002298881.1, WP_002300333.1, UK3_RS11460, UK3_RS05520, E6A31_RS06975, UK3_RS07695, WP_002323112.1, UK3_RS10005, UK3_RS11665

Subsystem: Selenoamino acid metabolism